# Cardiolipin Biosynthesis CL(a-13:0/a-13:0/18:2(9Z,11Z)/i-19:0)[rac] (SMP0356171)

Organism: Homo sapiens
Category: Metabolite Pathway / Metabolic

## Summary
Cardiolipin (CL) is an important component of the inner mitochondrial membrane where it constitutes about 20% of the total lipid composition. It is essential for the optimal function of numerous enzymes that are involved in mitochondrial energy metabolism (Wikipedia). Cardiolipin biosynthesis occurs mainly in the mitochondria, but there also exists an alternative synthesis route for CDP-diacylglycerol that takes place in the endoplasmic reticulum. This second route may supplement this pathway. All membrane-localized enzymes are coloured dark green in the image. First, dihydroxyacetone phosphate (or glycerone phosphate) from glycolysis is used by the cytosolic enzyme glycerol-3-phosphate dehydrogenase [NAD(+)] to synthesize sn-glycerol 3-phosphate. Second, the mitochondrial outer membrane enzyme glycerol-3-phosphate acyltransferase esterifies an acyl-group to the sn-1 position of sn-glycerol 3-phosphate to form 1-acyl-sn-glycerol 3-phosphate (lysophosphatidic acid or LPA). Third, the enzyme 1-acyl-sn-glycerol-3-phosphate acyltransferase converts LPA into phosphatidic acid (PA or 1,2-diacyl-sn-glycerol 3-phosphate) by esterifying an acyl-group to the sn-2 position of the glycerol backbone. PA is then transferred to the inner mitochondrial membrane to continue cardiolipin synthesis. Fourth, magnesium-dependent phosphatidate cytidylyltransferase catalyzes the conversion of PA into CDP-diacylglycerol. Fifth, CDP-diacylglycerol--glycerol-3-phosphate 3-phosphatidyltransferase synthesizes phosphatidylglycerophosphate (PGP). Sixth, phosphatidylglycerophosphatase and protein-tyrosine phosphatase dephosphorylates PGP to form phosphatidylglycerol (PG). Last, cardiolipin synthase catalyzes the synthesis of cardiolipin by transferring a phosphatidyl group from a second CDP-diacylglycerol to PG. It requires a divalent metal cation cofactor.

## Reactions among these elements
1. Dihydroxyacetone phosphate + NADH => Glycerol 3-phosphate + NAD; enzyme: Glycerol-3-phosphate dehydrogenase [NAD(+)], cytoplasmic (GPD1)
2. Anteisotridecanoyl-CoA + Glycerol 3-phosphate => Coenzyme A + LysoPA(a-13:0/0:0); enzyme: Glycerol-3-phosphate acyltransferase (GPAM)
3. LysoPA(a-13:0/0:0) + Anteisotridecanoyl-CoA => PA(a-13:0/a-13:0) + Coenzyme A; enzyme: 1-Acyl-sn-glycerol-3-phosphate acyltransferase epsilon (AGPAT5)
4. Cytidine triphosphate + PA(a-13:0/a-13:0) => Pyrophosphate + CDP-DG(a-13:0/a-13:0); enzyme: Phosphatidate cytidylyltransferase 2 (CDS2)
5. CDP-DG(a-13:0/a-13:0) + Glycerol 3-phosphate => PGP(a-13:0/a-13:0) + Cytidine monophosphate; enzyme: CDP-diacylglycerol--glycerol-3-phosphate 3-phosphatidyltransferase, mitochondrial (PGS1)

## Proteins
Glycerol-3-phosphate dehydrogenase [NAD(+)], cytoplasmic (GPD1, P21695); 1-Acyl-sn-glycerol-3-phosphate acyltransferase epsilon (AGPAT5, Q9NUQ2); Phosphatidate cytidylyltransferase 2 (CDS2, O95674); CDP-diacylglycerol--glycerol-3-phosphate 3-phosphatidyltransferase, mitochondrial (PGS1, Q32NB8); Phosphatidylglycerophosphatase and protein-tyrosine phosphatase 1 (PTPMT1, Q8WUK0); Cardiolipin synthase (CRLS1, Q9UJA2); Glycerol-3-phosphate acyltransferase

## Genes in the diagram
GPAM

## Metabolites
Anteisotridecanoyl-CoA; CDP-DG(18:2(9Z,11Z)/i-19:0); CDP-DG(a-13:0/a-13:0); Coenzyme A; Cytidine monophosphate; Cytidine triphosphate; Dihydroxyacetone phosphate; Glycerol 3-phosphate; Hydrogen Ion; LysoPA(a-13:0/0:0); NAD; NADH; PA(a-13:0/a-13:0); PG(16:0/16:0); PGP(a-13:0/a-13:0); Phosphate; Pyrophosphate; Water

## References
PMID 16678169, PMID 21173190, PMID 22409430, PMID 18238778, PMID 16460752, PMID 24549054, PMID 7772607, PMID 14702039, PMID 17974005